Cardiolipin Biosynthesis CL(18:3(6Z,9Z,12Z)/22:1(13Z)/22:1(13Z)/22:1(13Z)) (SMP0082106, PW083122)

Organism: Arabidopsis thaliana
Category: Metabolite Pathway / Metabolic

Description:
Cardiolipin (CL) is an important component of the inner mitochondrial membrane, and it is essential for the optimal function of numerous enzymes that are involved in mitochondrial energy metabolism (Wikipedia). Cardiolipin biosynthesis occurs mainly in the mitochondria. All membrane-localized enzymes are coloured dark green in the image. First, dihydroxyacetone phosphate (or glycerone phosphate) from glycolysis is used by the chloroplastic enzyme glycerol-3-phosphate dehydrogenase [NAD(+)] to synthesize sn-glycerol 3-phosphate. Second, the mitochondrial enzyme glycerol-3-phosphate acyltransferase esterifies an acyl-group to the sn-1 position of sn-glycerol 3-phosphate to form 1-acyl-sn-glycerol 3-phosphate (lysophosphatidic acid or LPA). Third, the enzyme 1-acyl-sn-glycerol-3-phosphate acyltransferase converts LPA into phosphatidic acid (PA or 1,2-diacyl-sn-glycerol 3-phosphate) by esterifying an acyl-group to the sn-2 position of the glycerol backbone. PA is then transferred to the inner mitochondrial membrane to continue cardiolipin synthesis. Fourth, magnesium-dependent phosphatidate cytidylyltransferase catalyzes the conversion of PA into CDP-diacylglycerol. Fifth, CDP-diacylglycerol--glycerol-3-phosphate 3-phosphatidyltransferase synthesizes phosphatidylglycerophosphate (PGP). Sixth, phosphatidylglycerophosphatase and protein-tyrosine phosphatase dephosphorylates PGP to form phosphatidylglycerol (PG). Last, cardiolipin synthase catalyzes the synthesis of cardiolipin by transferring a phosphatidyl group from a second CDP-diacylglycerol to PG. It requires a divalent metal cation cofactor.

Proteins:
Cardiolipin synthase (CMP-forming), mitochondrial (CLS, Q93YW7); Phosphatidate cytidylyltransferase 1 (CDS1, O04928); 1-acyl-sn-glycerol-3-phosphate acyltransferase 3 (LPAT3, Q9SYC8); Putative dual specificity protein phosphatase DSP8 (AT2G35680, Q9ZQP1); glycerol-3-phosphate acyltransferase 1 (GPAT1, Q9SHJ5); CDP-diacylglycerol--glycerol-3-phosphate 3-phosphatidyltransferase 1, chloroplastic (PGP1, O80952); Glycerol-3-phosphate dehydrogenase [NAD(+)] 1, chloroplastic (DHAPRD, Q9SCX9)

Metabolites:
CDP-DG(18:3(6Z,9Z,12Z)/22:1(13Z)); CDP-DG(22:1(13Z)/22:1(13Z)); CL(18:3(6Z,9Z,12Z)/22:1(13Z)/22:1(13Z)/22:1(13Z)); Coenzyme A; Cytidine monophosphate; Cytidine triphosphate; Dihydroxyacetone phosphate; Erucoyl-CoA; Glycerol 3-phosphate; Hydrogen Ion; LPA(18:3(6Z,9Z,12Z)/0:0); NAD; NADH; PA(18:3(6Z,9Z,12Z)/22:1(13Z)); PG(18:3(6Z,9Z,12Z)/22:1(13Z)); PGP(18:3(6Z,9Z,12Z)/22:1(13Z)); Phosphate; Pyrophosphate; Water; gamma-Linolenoyl-CoA

Reactions and transport:
1. NADH + Dihydroxyacetone phosphate + Hydrogen Ion => NAD + Glycerol 3-phosphate; catalyst: Glycerol-3-phosphate dehydrogenase [NAD(+)], chloroplastic (DHAPRD)
2. gamma-Linolenoyl-CoA + Glycerol 3-phosphate => Coenzyme A + LPA(18:3(6Z,9Z,12Z)/0:0); catalyst: glycerol-3-phosphate acyltransferase 1 (GPAT1)
3. LPA(18:3(6Z,9Z,12Z)/0:0) + Erucoyl-CoA => Coenzyme A + PA(18:3(6Z,9Z,12Z)/22:1(13Z)); catalyst: 1-acyl-sn-glycerol-3-phosphate acyltransferase 3 (LPAT3)
4. Transport: PA(18:3(6Z,9Z,12Z)/22:1(13Z)) [Mitochondrial Outer Membrane] => PA(18:3(6Z,9Z,12Z)/22:1(13Z)) [Mitochondrial Inner Membrane]
5. Cytidine triphosphate + PA(18:3(6Z,9Z,12Z)/22:1(13Z)) => CDP-DG(18:3(6Z,9Z,12Z)/22:1(13Z)) + Pyrophosphate; catalyst: Phosphatidate cytidylyltransferase 1 (CDS1); EC 2.7.7.41
6. CDP-DG(18:3(6Z,9Z,12Z)/22:1(13Z)) + Glycerol 3-phosphate => Cytidine monophosphate + PGP(18:3(6Z,9Z,12Z)/22:1(13Z)); catalyst: CDP-diacylglycerol--glycerol-3-phosphate 3-phosphatidyltransferase 1, chloroplastic (PGP1); EC 2.7.8.5
7. PGP(18:3(6Z,9Z,12Z)/22:1(13Z)) + Water => PG(18:3(6Z,9Z,12Z)/22:1(13Z)) + Phosphate; catalyst: Putative dual specificity protein phosphatase DSP8 (AT2G35680)
8. CDP-DG(22:1(13Z)/22:1(13Z)) + PG(18:3(6Z,9Z,12Z)/22:1(13Z)) => Cytidine monophosphate + CL(18:3(6Z,9Z,12Z)/22:1(13Z)/22:1(13Z)/22:1(13Z)); catalyst: Cardiolipin synthase (CMP-forming), mitochondrial (CLS)

Linked pathways:
Glycolysis via Dihydroxyacetone phosphate

References:
PMID 22409430, PMID 22303259, PMID 9628582, PMID 27862469, PMID 14593172, PMID 12897259, PMID 11130712, PMID 14993207, PMID 9085581, PMID 12068104, PMID 10617197